Rhodopseudomonas_palustris_CGA009_SEED_model (yms-xjtu/gsmmv1): Ascorbate and aldarate metabolism
Organism: Rhodopseudomonas palustris CGA009
5 reactions and 6 genes.
The model file names no subsystems; reactions are grouped by the subsystem or pathway that their identifiers have in BiGG, VMH, KEGG or MetaCyc, so a group may be only a fragment of its pathway.

1. galactarate hydro lyase 5 dehydro 4 deoxy D glucarate forming, EC 4.2.1.42
   D-Mucic acid => H2O + 5-Dehydro-4-deoxy-D-glucarate  (cytosol_0)
   Genes: TX73_RS20670 or TX73_RS20035

2. 5-Dehydro-4-deoxy-D-glucarate hydro-lyase (decarboxylating), EC 4.2.1.41
   H+ + 5-Dehydro-4-deoxy-D-glucarate => H2O + CO2 + 2,5-Dioxopentanoate  (cytosol_0)
   Genes: TX73_RS20650

3. rxn07489, EC 3.1.3.-, 3.1.3.93
   H2O + L-Galactose 1-phosphate <=> Phosphate + H+ + L-Galactose  (cytosol_0)
   Genes: TX73_RS23840

4. L-Gulono-1,4-lactone lactonohydrolase, EC 3.1.1.17, 3.1.1.25
   H2O + L-Gulonolactone <=> H+ + Gulonate  (cytosol_0)
   Genes: TX73_RS22295

5. 2-Dehydro-3-deoxy-L-arabinonate hydro-lyase, EC 4.2.1.141, 4.2.1.43
   2-Dehydro-3-deoxy-L-pentonate => H2O + 2,5-Dioxopentanoate  (cytosol_0)
   Genes: TX73_RS20165

Genes: TX73_RS20670, TX73_RS20035, TX73_RS20650, TX73_RS23840, TX73_RS22295, TX73_RS20165